Lysine biosynthesis in Lacticaseibacillus rhamnosus
Subsystem of Lactobacillus rhamnosus E800 (Tjmoutinho/Lactobacillus), a genome-scale metabolic model of Lacticaseibacillus rhamnosus. It holds 8 reactions and 6 genes.
The model file names no subsystems; reactions are grouped by the subsystem or pathway that their identifiers have in BiGG, VMH, KEGG or MetaCyc, so a group may be only a fragment of its pathway.

reaction | equation | compartment | EC | gene rule | PMID
Acetyl-L,L-diaminopimelate aminotransferase | 2-Oxoglutarate + N-acetyl-LL-2,6-diaminopimelate <-> L-Glutamate + L-2-Acetamido-6-oxopimelate | cytosol | 2.6.1.- | 1457191_._3_._peg_._2866 or 1457191_._3_._peg_._81 | -
Acetyl-CoA:L-2,3,4,5-tetrahydrodipicolinate N2-acetyltransferase | H2O + Acetyl-CoA + tetrahydrodipicolinate <-> CoA + L-2-Acetamido-6-oxopimelate | cytosol | 2.3.1.89 | 1457191_._3_._peg_._1651 | -
N6-Acetyl-LL-2,6-diaminoheptanedioate amidohydrolase | H2O + N-acetyl-LL-2,6-diaminopimelate <-> Acetate + LL-2,6-Diaminopimelate | cytosol | 3.5.1.47 | 1457191_._3_._peg_._1650 | -
LL-2,6-Diaminoheptanedioate 2-epimerase | LL-2,6-Diaminopimelate <-> meso-2,6-Diaminopimelate | cytosol | 5.1.1.7 | 1457191_._3_._peg_._1654 | -
meso-2,6-diaminoheptanedioate carboxy-lyase (L-lysine-forming) | H+ + meso-2,6-Diaminopimelate <-> CO2 + L-Lysine | cytosol | 4.1.1.20 | 1457191_._3_._peg_._1652 | -
UDP-N-acetylmuramoyl-L-alanyl-D-glutamate:(L)-meso-2,6-diaminoheptanedioate gamma-ligase (ADP-forming) | ATP + meso-2,6-Diaminopimelate + UDP-N-acetylmuramoyl-L-alanyl-D-glutamate -> ADP + Phosphate + H+ + UDP-N-acetylmuramoyl-L-alanyl-D-gamma-glutamyl-meso-2-6-diaminopimelate | cytosol | 6.3.2.13 | - | -
UDP-N-acetylmuramoyl-L-alanyl-D-glutamyl-meso-2,6-diaminoheptanedioate:D-alanyl-D-alanine ligase(ADP-forming) | ATP + Ala-Ala + UDP-N-acetylmuramoyl-L-alanyl-D-gamma-glutamyl-meso-2-6-diaminopimelate -> ADP + Phosphate + H+ + UDP-N-acetylmuramoyl-L-alanyl-D-glutamyl-6-carboxy-L-lysyl-D-alanyl- D-alanine | cytosol | 6.3.2.10, 6.3.2.15 | - | -
rxn03012 | L-2-Amino-6-oxopimelate -> H2O + H+ + tetrahydrodipicolinate | cytosol | 3.5.99.- | - | -

Genes: 1457191_._3_._peg_._2866, 1457191_._3_._peg_._81, 1457191_._3_._peg_._1651, 1457191_._3_._peg_._1654, 1457191_._3_._peg_._1650, 1457191_._3_._peg_._1652